Arabidopsis_thaliana_SEED_model (SysBioInra/RBApy): Flavonoid biosynthesis
Organism: Arabidopsis thaliana
4 reactions and 3 genes.
The model file names no subsystems; reactions are grouped by the subsystem or pathway that their identifiers have in BiGG, VMH, KEGG or MetaCyc, so a group may be only a fragment of its pathway.

1. Malonyl-CoA:4-Coumaroyl-CoA malonyltransferase(cyclizing) (rxn01179_c0), EC 2.3.1.74
   3 H+ + 3 Malonyl-CoA + 4-Coumaroyl-CoA -> 4 CoA + 3 CO2 + Isosalipurpol  (cytosol_0)
   Genes: TT4 [AT5G13930.1]

2. Malonyl-CoA:4-Coumaroyl-CoA malonyltransferase(cyclizing) (rxn01179_n0), EC 2.3.1.74
   3 H+ + 3 Malonyl-CoA + 4-Coumaroyl-CoA -> 4 CoA + 3 CO2 + Isosalipurpol  (nucleus_0)
   Genes: TT4 [AT5G13930.1]

3. Malonyl-CoA:4-Coumaroyl-CoA malonyltransferase(cyclizing) (rxn01179_r0), EC 2.3.1.74
   3 H+ + 3 Malonyl-CoA + 4-Coumaroyl-CoA -> 4 CoA + 3 CO2 + Isosalipurpol  (endoplasmic_Reticulum_0)
   Genes: TT4 [AT5G13930.1]

4. flavonoid,NADPH:oxygen oxidoreductase (3'-hydroxylating) (rxn01765_r0), EC 1.14.13.21, 1.14.13.88
   NADPH + O2 + H+ + Naringenin -> H2O + NADP + Eriodictyol  (endoplasmic_Reticulum_0)
   Genes: CYP82G1 [AT3G25180.1] or TT7 [AT5G07990.1]

Genes: TT4, CYP82G1, TT7